Drug metabolism in Escherichia coli P0305260 7
Subsystem of AGORA2 Escherichia coli P0305260 7, a genome-scale metabolic model of Escherichia coli P0305260 7, version 2.01. It holds 185 reactions and 4 genes.

1. 1-hydroxy S-ibuprofen beta-glucuronidase
   1-hydroxy S-ibuprofen-glucuronide + H2O -> 1-hydroxy S-ibuprofen + D-glucuronate + H+  (cytosol)
   Genes: 1116081.3.1710_56.peg

2. 1-OH-midazolam-glucuronide beta-glucuronidase
   1-OH-midazolam-glucuronide + H2O -> 1-OH-midazolam + D-glucuronate  (cytosol)
   Genes: 1116081.3.1710_56.peg

3. 2-hydroxy-atorvastatin-acyl-glucuronide beta-glucuronidase
   2-hydroxy-atorvastatin-acyl-glucuronide + H2O -> 2-hydroxy-atorvastatin-acid / ortho-hydroxy-atorvastatin acid + D-glucuronate + H+  (cytosol)
   Genes: 1116081.3.1710_56.peg

4. 2-hydroxy-atorvastatin-lactone-glucuronide beta-glucuronidase
   2-hydroxy-atorvastatin-lactone-glucuronide + H2O -> 2-hydroxy-atorvastatin-lactone / ortho-hydroxy-atorvastatin lactone + D-glucuronate  (cytosol)
   Genes: 1116081.3.1710_56.peg

5. 2-hydroxy-S-ibuprofen beta-glucuronidase
   2-hydroxy S-ibuprofen-glucuronide + H2O -> 2-hydroxy-S-ibuprofen + D-glucuronate + H+  (cytosol)
   Genes: 1116081.3.1710_56.peg

6. 2-Hydroxy Carbamazepine Glucuronide beta-glucuronidase
   2-Hydroxy Carbamazepine Glucuronide + H2O -> 2-Hydroxycarbamazepine + D-glucuronate  (cytosol)
   Genes: 1116081.3.1710_56.peg

7. 2-Hydroxymetronidazole Glucuronide beta-glucuronidase
   2-Hydroxymetronidazole Glucuronide + H2O -> 2-Hydroxymetronidazole + D-glucuronate  (cytosol)
   Genes: 1116081.3.1710_56.peg

8. 3-hydroxy S-ibuprofen beta-glucuronidase
   3-hydroxy S-ibuprofen-glucuronide + H2O -> 3-hydroxy S-ibuprofen + D-glucuronate + H+  (cytosol)
   Genes: 1116081.3.1710_56.peg

9. 3-Hydroxy Carbamazepine Glucuronide beta-glucuronidase
   3-Hydroxy Carbamazepine Glucuronide + H2O -> 3-Hydroxycarbamazepine + D-glucuronate  (cytosol)
   Genes: 1116081.3.1710_56.peg

10. 3-Hydroxydesloratadine Glucuronide beta-glucuronidase
   3-Hydroxydesloratadine Glucuronide + H2O -> 3-Hydroxydesloratadine + D-glucuronate  (cytosol)
   Genes: 1116081.3.1710_56.peg

11. 3-Hydroxy N-Desethylamiodarone Glucuronide (3-Hydroxy_MDEA_Glc) (M15) beta-glucuronidase
   3-Hydroxy N-Desethylamiodarone Glucuronide (3-Hydroxy_MDEA_Glc) (M15) + H2O -> 3-Hydroxy N-Desethylamiodarone (3-Hydroxy_MDEA) (M8) + D-glucuronate  (cytosol)
   Genes: 1116081.3.1710_56.peg

12. 3-Hydroxymorphinan O-Glucuronide beta-glucuronidase
   3-Hydroxymorphinan O-Glucuronide + H2O -> 3-Hydroxymorphinan + D-glucuronate  (cytosol)
   Genes: 1116081.3.1710_56.peg

13. 4-Dehydroxytempol 1-O-Glucuronide beta-glucuronidase
   4-Dehydroxytempol 1-O-Glucuronide + H2O -> 4-Dehydroxytempol + D-glucuronate + H+  (cytosol)
   Genes: 1116081.3.1710_56.peg

14. 4-OH-midazolam-glucuronide beta-glucuronidase
   4-OH-midazolam-glucuronide + H2O -> 4-OH-midazolam + D-glucuronate  (cytosol)
   Genes: 1116081.3.1710_56.peg

15. 4-Hydroxydiclofenac Glucuronide beta-glucuronidase
   4-Hydroxydiclofenac Glucuronide + H2O -> 4-Hydroxydiclofenac + D-glucuronate + H+  (cytosol)
   Genes: 1116081.3.1710_56.peg

16. 4-Hydroxybenzyl Ketoprofen Glucuronide beta-glucuronidase
   4-Hydroxybenzyl Ketoprofen Glucuronide + H2O -> 4-Hydroxybenzyl Ketoprofen + D-glucuronate + H+  (cytosol)
   Genes: 1116081.3.1710_56.peg

17. 4-Hydroxy Levamisole Glucuronide beta-glucuronidase
   4-Hydroxy Levamisole Glucuronide + H2O -> 4-Hydroxy Levamisole (M1) + D-glucuronate  (cytosol)
   Genes: 1116081.3.1710_56.peg

18. 4-Hydroxymethamphetamine Glucuronide beta-glucuronidase
   4-Hydroxymethamphetamine Glucuronide + H2O -> 4-Hydroxymethamphetamine + D-glucuronate + H+  (cytosol)
   Genes: 1116081.3.1710_56.peg

19. 4-Hydroxypropranolol Glucuronide beta-glucuronidase
   4-Hydroxypropranolol Glucuronide + H2O -> 4-Hydroxypropanolol + D-glucuronate  (cytosol)
   Genes: 1116081.3.1710_56.peg

20. 4-Hydroxy Triazolam Glucuronide beta-glucuronidase
   4-Hydroxy Triazolam Glucuronide + H2O -> 4-Hydroxytriazolam + D-glucuronate  (cytosol)
   Genes: 1116081.3.1710_56.peg

21. 4-Hydroxyvoriconazole Glucuronide beta-glucuronidase
   4-Hydroxyvoriconazole Glucuronide + H2O -> 4-Hydroxyvoriconazole + D-glucuronate + H+  (cytosol)
   Genes: 1116081.3.1710_56.peg

22. Dihydrouracil Dehydrogenase (NADP) (5,6-dihydro-fluorouracil)
   5,6-Dihydro-5-fluorouracil + NADP+ <-> 5-Fluorouracil + H+ + NADPH  (cytosol)
   Genes: 1116081.3.2302_36.peg

23. 5-hydroxy-fluvastatin-glucuronide beta-glucuronidase
   5-hydroxy-fluvastatin-glucuronide + H2O -> 5-hydroxy-fluvastatin + D-glucuronate  (cytosol)
   Genes: 1116081.3.1710_56.peg

24. 5-Hydroxy-Sulfapyridine-O-Glucuronide beta-glucuronidase
   5-Hydroxy-Sulfapyridine-O-Glucuronide + H2O -> 5-Hydroxy-Sulfapyridine + D-glucuronate + H+  (cytosol)
   Genes: 1116081.3.1710_56.peg

25. 6-beta-OH-gliclazide-glucuronide beta-glucuronidase
   6-beta-OH-gliclazide-glucuronide + H2O -> 6-beta-OH-gliclazide + D-glucuronate  (cytosol)
   Genes: 1116081.3.1710_56.peg

26. 6-hydroxy-fluvastatin-glucuronide beta-glucuronidase
   6-hydroxy-fluvastatin-glucuronide + H2O -> 6-hydroxy-fluvastatin + D-glucuronate  (cytosol)
   Genes: 1116081.3.1710_56.peg

27. 7-beta-OH-gliclazide beta-glucuronidase
   7-beta-OH-gliclazide-glucuronide + H2O -> 7-beta-OH-gliclazide + D-glucuronate  (cytosol)
   Genes: 1116081.3.1710_56.peg

28. 7-hydroxy-Efavirenz Glucuronide beta-glucuronidase
   7-hydroxy-Efavirenz Glucuronide + H2O -> 7-hydroxy-Efavirenz + D-glucuronate + H+  (cytosol)
   Genes: 1116081.3.1710_56.peg

29. 8 14-Dihydroxyefavirenz Glucuronide beta-glucuronidase
   8,14-Dihydroxyefavirenz Glucuronide + H2O -> 8,14-Dihydroxyefavirenz + D-glucuronate + H+  (cytosol)
   Genes: 1116081.3.1710_56.peg

30. 8-hydroxy-Efavirenz Glucuronide beta-glucuronidase
   8-hydroxy-Efavirenz Glucuronide + H2O -> 8-hydroxy-Efavirenz + D-glucuronate + H+  (cytosol)
   Genes: 1116081.3.1710_56.peg

31. 5-aminosalicylic acid acetylation
   5-Aminosalicylic Acid (Mesalamine) + Acetyl-CoA -> N-Acetyl-5-Aminosalicylic Acid + CoA  (cytosol)
   Genes: 1116081.3.1542_48.peg

32. Acetaminophen glucuronide beta-glucuronidase
   Acetaminophen glucuronide + H2O -> acetaminophen/ paracetamol + D-glucuronate  (cytosol)
   Genes: 1116081.3.1710_56.peg

33. Acetaminophen Glucuronide beta-glucuronidase
   Acetaminophen Glucuronide + H2O -> acetaminophen/ paracetamol + D-glucuronate  (cytosol)
   Genes: 1116081.3.1710_56.peg

34. Acetyl 4-Aminobenzoylglycine Glucuronide beta-glucuronidase
   Acetyl 4-Aminobenzoylglycine Glucuronide + H2O -> Acetyl 4-Aminobenzoylglycine + D-glucuronate  (cytosol)
   Genes: 1116081.3.1710_56.peg

35. Glycerone Phosphate Phosphohydrolase (Fostamatinib), periplasmatic
   O2 [periplasm] + R788 (Fostamatinib) [periplasm] -> CO2 [periplasm] + H+ [cytosol] + phosphate [cytosol] + R406 [periplasm]

36. 4-Hydroxyalprazolam Glucuronide beta-glucuronidase
   4-Hydroxyalprazolam Glucuronide + H2O -> 4-Hydroxyalprazolam + D-glucuronate  (cytosol)
   Genes: 1116081.3.1710_56.peg

37. Alpha-Hydroxyalprazolam Glucuronide beta-glucuronidase
   Alpha-Hydroxyalprazolam Glucuronide + H2O -> Alpha-Hydroxyalprazolam + D-glucuronate  (cytosol)
   Genes: 1116081.3.1710_56.peg

38. Desmethylalfentanil Glucuronide (AM14 Glucuronide) beta-glucuronidase
   Desmethylalfentanil Glucuronide (AM14 Glucuronide) + H2O -> Desmethylalfentanil (AM14) + D-glucuronate + H+  (cytosol)
   Genes: 1116081.3.1710_56.peg

39. AM1c-glucuronide (cyclosporine) beta-glucuronidase
   AM1c-glucuronide (cyclosporine) + H2O -> AM1c (cyclosporine) + D-glucuronate  (cytosol)
   Genes: 1116081.3.1710_56.peg

40. N-(4-Hydroxyphenyl)Propanamide Glucuronide (AM5 Glucuronide) beta-glucuronidase
   N-(4-Hydroxyphenyl)Propanamide Glucuronide (AM5 Glucuronide) + H2O -> N-(4-Hydroxyphenyl)Propanamide (AM5) + D-glucuronate + H+  (cytosol)
   Genes: 1116081.3.1710_56.peg

41. Desmethylnoralfentanil Glucuronide (AM6 Glucuronide) beta-glucuronidase
   Desmethylnoralfentanil Glucuronide (AM6 Glucuronide) + H2O -> Desmethylnoralfentanil (AM6) + D-glucuronate + H+  (cytosol)
   Genes: 1116081.3.1710_56.peg

42. Carboxylamiodarone Glucuronide (M19) beta-glucuronidase
   Carboxylamiodarone Glucuronide (M19) + H2O -> Carboxylamiodarone (M12) + D-glucuronate + H+  (cytosol)
   Genes: 1116081.3.1710_56.peg

43. Amiodarone Glucuronide (M16) beta-glucuronidase
   Amiodarone Glucuronide (M16) + H2O -> Amiodarone + D-glucuronate + H+  (cytosol)
   Genes: 1116081.3.1710_56.peg

44. Amantadine M6 Glucuronide beta-glucuronidase
   Amantadine M6 Glucuronide + H2O -> Oxidation Product Of M3 M6 + D-glucuronate  (cytosol)
   Genes: 1116081.3.1710_56.peg

45. 4-Aminobenzoylglycine Glucuronide beta-glucuronidase
   4-Aminobenzoylglycine Glucuronide + H2O -> 4-Aminobenzoylglycine + D-glucuronate  (cytosol)
   Genes: 1116081.3.1710_56.peg

46. atorvastatin-acyl-glucuronide / G2 beta-glucuronidase
   atorvastatin-acyl-glucuronide / G2 -> atorvastatin-lactone + D-glucuronate  (cytosol)
   Genes: 1116081.3.1710_56.peg

47. atorvastatin-ether-glucuronide -G1 beta-glucuronidase
   atorvastatin-ether-glucuronide -G1 + 2 H2O -> atorvastatin-acid + 2 D-glucuronate  (cytosol)
   Genes: 1116081.3.1710_56.peg

48. atorvastatin-lactone-ether-glucuronide / G3 beta-glucuronidase
   atorvastatin-lactone-ether-glucuronide / G3 + H2O -> atorvastatin-lactone + D-glucuronate  (cytosol)
   Genes: 1116081.3.1710_56.peg

49. Bis-(P-Hydroxy-Phenyl)-Pyridyl-2-Methane Glucuronide beta-glucuronidase
   Bis-(P-Hydroxy-Phenyl)-Pyridyl-2-Methane Glucuronide + H2O -> (Bis-(P-Hydroxyphenyl)-Pyridyl-2-Methane + D-glucuronate + H+  (cytosol)
   Genes: 1116081.3.1710_56.peg

50. BILR M10 beta-glucuronidase
   BILR M10 + H2O -> BILR 355 + D-glucuronate + H+  (cytosol)
   Genes: 1116081.3.1710_56.peg

51. BILR M12 beta-glucuronidase
   BILR M12 + H2O -> BILR M7 + D-glucuronate + H+  (cytosol)
   Genes: 1116081.3.1710_56.peg

52. BILR M15 beta-glucuronidase
   BILR M15 + H2O -> BILR M14 + D-glucuronate + H+  (cytosol)
   Genes: 1116081.3.1710_56.peg

53. BILR M16 beta-glucuronidase
   BILR M16 + H2O -> BILR 355 + D-glucuronate + H+  (cytosol)
   Genes: 1116081.3.1710_56.peg

54. Bosentan Glucuronide beta-glucuronidase
   Bosentan Glucuronide + H2O -> Bosentan + D-glucuronate + H+  (cytosol)
   Genes: 1116081.3.1710_56.peg

55. Benzoic Acid Glucuronide beta-glucuronidase
   Benzoic Acid Glucuronide + H2O -> benzoate + D-glucuronate + H+  (cytosol)
   Genes: 1116081.3.1710_56.peg

56. Chloramphenicol Microbiota nitroreduction, periplasmatic
   Chloramphenicol [periplasm] + H+ [cytosol] + NADPH [cytosol] <-> H2O [cytosol] + NADP+ [cytosol] + Nitrosochloramphenicol [periplasm]

57. S-carboxy ibuprofen beta-glucuronidase
   S-carboxy ibuprofen glucuronide + H2O -> S-carboxy ibuprofen + D-glucuronate + H+  (cytosol)
   Genes: 1116081.3.1710_56.peg

58. Carbamazepine Glucuronide beta-glucuronidase
   Carbamazepine Glucuronide + H2O -> Carbamazepine + D-glucuronate  (cytosol)
   Genes: 1116081.3.1710_56.peg

59. Cytochrome Cbb3 oxidase (Ubiquinol), periplasmatic
   4 H+ [cytosol] + 0.5 O2 [cytosol] + Ubiquinol-8 [cytosol] -> H2O [cytosol] + 4 H+ [periplasm] + Ubiquinone-8 [cytosol]

60. CD6168 Glucuronide beta-glucuronidase
   CD6168 Glucuronide + H2O -> CD6168 + D-glucuronate + 2 H+  (cytosol)
   Genes: 1116081.3.1710_56.peg

61. Chloramphenicol 3-Glucuronide beta-glucuronidase
   Chloramphenicol 3-Glucuronide + H2O -> Chloramphenicol + D-glucuronate  (cytosol)
   Genes: 1116081.3.1710_56.peg

62. Carboxycelecoxib Glucuronide beta-glucuronidase
   Carboxycelecoxib Glucuronide + H2O -> Carboxycelecoxib + D-glucuronate + H+  (cytosol)
   Genes: 1116081.3.1710_56.peg

63. Celecoxib Glucuronide beta-glucuronidase
   Celecoxib Glucuronide + H2O -> Celecoxib + D-glucuronate  (cytosol)
   Genes: 1116081.3.1710_56.peg

64. Clopidogrel Acyl-Beta-D-Glucuronide beta-glucuronidase
   Clopidogrel Acyl-Beta-D-Glucuronide + H2O -> Clopidogrel Carboxylic Acid + D-glucuronate  (cytosol)
   Genes: 1116081.3.1710_56.peg

65. cerivastatin-M1-glucuronide beta-glucuronidase
   cerivastatin-M1-glucuronide + H2O -> cerivastatin-M1 + D-glucuronate  (cytosol)
   Genes: 1116081.3.1710_56.peg

66. cerivastatin-M23-glucuronide beta-glucuronidase
   cerivastatin-M23-glucuronide + H2O -> cerivastatin-M23 + D-glucuronate  (cytosol)
   Genes: 1116081.3.1710_56.peg

67. Clonazepam Microbiota nitroreduction, periplasmatic
   Clonazepam [periplasm] + 3 H+ [cytosol] + 3 NADPH [cytosol] <-> 7-Aminoclonazepam [periplasm] + 2 H2O [cytosol] + 3 NADP+ [cytosol]

68. Deaminated Amiodarone Glucuronide (M14) beta-glucuronidase
   Deaminated Amiodarone Glucuronide (M14) + H2O -> Deaminated Amiodarone (M5) + D-glucuronate  (cytosol)
   Genes: 1116081.3.1710_56.peg

69. Diclofenac Acyl Glucuronide beta-glucuronidase
   Diclofenac Acyl Glucuronide + H2O -> Diclofenac + D-glucuronate + H+  (cytosol)
   Genes: 1116081.3.1710_56.peg

70. Di-N-Desethylamiodarone Glucuronide Conjugate (DDEA_Glc) beta-glucuronidase
   Di-N-Desethylamiodarone Glucuronide Conjugate (DDEA_Glc) + H2O -> Di-N-Desethylamiodarone (DDEA) + D-glucuronate  (cytosol)
   Genes: 1116081.3.1710_56.peg

71. Desmethylastemozole Glucuronide beta-glucuronidase
   Desmethylastemozole Glucuronide + H2O -> Desmethylastemizole + D-glucuronate  (cytosol)
   Genes: 1116081.3.1710_56.peg

72. Digoxin 16-Glucuronide beta-glucuronidase
   Digoxin 16-Glucuronide + H2O -> Digoxin + D-glucuronate + H+  (cytosol)
   Genes: 1116081.3.1710_56.peg

73. Deleobuvir Glucuronide beta-glucuronidase
   Deleobuvir Glucuronide + H2O -> Deleobuvir + D-glucuronate + 2 H+  (cytosol)
   Genes: 1116081.3.1710_56.peg

74. Donepezil Metabolite M11 beta-glucuronidase
   Donepezil Metabolite M11 + H2O -> 6-O-Desmethyldonepezil + D-glucuronate  (cytosol)
   Genes: 1116081.3.1710_56.peg

75. Donepezil Metabolite M12 beta-glucuronidase
   Donepezil Metabolite M12 + H2O -> 5-O-Desmethyl Donepezil + D-glucuronate  (cytosol)
   Genes: 1116081.3.1710_56.peg

76. Donepezil Metabolite M13 beta-glucuronidase
   Donepezil Metabolite M13 + H2O -> Donepezil Metabolite M9 + D-glucuronate  (cytosol)
   Genes: 1116081.3.1710_56.peg

77. Donepezil Metabolite M14 beta-glucuronidase
   Donepezil Metabolite M14 + H2O -> Donepezil Metabolite M9 + D-glucuronate  (cytosol)
   Genes: 1116081.3.1710_56.peg

78. Etravarine Dihydroxylated Glucuronide beta-glucuronidase
   Etravarine Dihydroxylated Glucuronide + H2O -> Etravarine Dihydroxylated (M4, M5, M6) + D-glucuronate + H+  (cytosol)
   Genes: 1116081.3.1710_56.peg

79. Dihydroxyvoriconazole Glucuronide beta-glucuronidase
   Dihydroxyvoriconazole Glucuronide + H2O -> Dihydroxyvoriconazole + D-glucuronate + H+  (cytosol)
   Genes: 1116081.3.1710_56.peg

80. Dextrorphan O-Glucuronide beta-glucuronidase
   Dextrorphan O-Glucuronide + H2O -> Dextrorphan + D-glucuronate + H+  (cytosol)
   Genes: 1116081.3.1710_56.peg

81. Efavirenz Glucuronide beta-glucuronidase
   Efavirenz Glucuronide + H2O -> Efavirenz + D-glucuronate + H+  (cytosol)
   Genes: 1116081.3.1710_56.peg

82. Eltrombopag Glucuronide (M2) beta-glucuronidase
   Eltrombopag Glucuronide (M2) + H2O -> Eltrombopag + D-glucuronate + H+  (cytosol)
   Genes: 1116081.3.1710_56.peg

83. Eltrombopag M4 (Glucuronide Conjugate) beta-glucuronidase
   Eltrombopag M4 (Glucuronide Conjugate) + H2O -> D-glucuronate + H+ + Sb_Y (Intermediate Of M4)  (cytosol)
   Genes: 1116081.3.1710_56.peg

84. Estradiol-17-glucuronide beta-glucuronidase
   17beta-estradiol 3-glucosiduronic acid + H2O -> Estradiol c + D-glucuronate + H+  (cytosol)
   Genes: 1116081.3.1710_56.peg

85. Estriol-16-glucuronide beta-glucuronidase
   16-Glucuronide-estriol + H2O -> Estriol c + D-glucuronate + H+  (cytosol)
   Genes: 1116081.3.1710_56.peg

86. Estrone-3-glucuronide beta-glucuronidase
   estrone 3-glucosiduronic acid + H2O -> Estrone cytosol + D-glucuronate + H+  (cytosol)
   Genes: 1116081.3.1710_56.peg

87. Ezetimibe Glucuronide beta-glucuronidase
   Ezetimibe Glucuronide + H2O -> Ezetimibe + D-glucuronate  (cytosol)
   Genes: 1116081.3.1710_56.peg

88. Cytosine Deaminase (5-Fluorocytosine)
   5-Fluorocytosine + H2O + H+ -> 5-Fluorouracil + Ammonium  (cytosol)
   Genes: 1116081.3.397.peg

89. Cytosine Deaminase (5-Fluorocytosine), periplasmatic
   5-Fluorocytosine + H2O + H+ -> 5-Fluorouracil + Ammonium  (periplasm)

90. fluvstatin-glucuronide beta-glucuronidase
   fluvstatin-glucuronide + H2O -> fluvastatin + D-glucuronate  (cytosol)
   Genes: 1116081.3.1710_56.peg

91. des-isopropyl-dihydro-fluvastatin-tetranor-glucuronide beta-glucuronidase
   des-isopropyl-dihydro-fluvastatin-tetranor-glucuronide + H2O -> des-isopropyl-dihydro-fluvastatin-tetranor + D-glucuronate  (cytosol)
   Genes: 1116081.3.1710_56.peg

92. Galantamine Glucuronide beta-glucuronidase
   Galantamine Glucuronide + H2O -> D-glucuronate + Galantamine  (cytosol)
   Genes: 1116081.3.1710_56.peg

93. Gemfibrozil 1-O-Beta-Glucuronide beta-glucuronidase
   Gemfibrozil 1-O-Beta-Glucuronide + H2O -> D-glucuronate + Gemfibrozil + H+  (cytosol)
   Genes: 1116081.3.1710_56.peg

94. M3 Glucuronide beta-glucuronidase
   M3 Glucuronide + H2O -> D-glucuronate + Gemfibrozil M3 (Benzoic Acid Metabolite) + H+  (cytosol)
   Genes: 1116081.3.1710_56.peg

95. M2 Glucuronide beta-glucuronidase
   M2 Glucuronide + H2O -> D-glucuronate + Gemfibrozil M2 (Benzyl Alcohol Metabolite) + H+  (cytosol)
   Genes: 1116081.3.1710_56.peg

96. M1 Glucuronide beta-glucuronidase
   M1 Glucuronide + H2O -> D-glucuronate + Gemfibrozil M1 (4-Ring Hydroxylated Metabolite) + H+  (cytosol)
   Genes: 1116081.3.1710_56.peg

97. glucuronide-thiomethyl-acetaminophen conjugate beta-glucuronidase
   glucuronide-thiomethyl-acetaminophen conjugate + H2O -> D-glucuronate + thiomethyl-conjugate-acetaminophen  (cytosol)
   Genes: 1116081.3.1710_56.peg

98. H+/K+ Gastric/Non-Gastric P-ATPase And ABC ATPase, periplasmatic, EC 3.6.3.10, 3.6.3.12
   ATP [cytosol] + H2O [cytosol] + potassium [periplasm] -> ADP [cytosol] + H+ [periplasm] + potassium [cytosol] + phosphate [cytosol]

99. Hesperetin 3 7-Diglucuronide beta-glucuronidase
   H2O + Hesperetin 3,7-Diglucuronide -> D-glucuronate + Hesperetin 7-O-Glucuronide (Aglycone Of Hesperidin)  (cytosol)
   Genes: 1116081.3.1710_56.peg

100. Hesperetin 7-O-Glucuronide (Aglycone Of Hesperidin) beta-glucuronidase
   H2O + Hesperetin 7-O-Glucuronide (Aglycone Of Hesperidin) -> D-glucuronate + Hesperetin  (cytosol)
   Genes: 1116081.3.1710_56.peg

101. Hesperetin 3 7-Diglucuronide beta-glucuronidase
   H2O + Hesperetin 3,7-Diglucuronide -> D-glucuronate + Hesperetin 3-O-Glucuronide (Aglycone Of Hesperidin)  (cytosol)
   Genes: 1116081.3.1710_56.peg

102. Hesperetin 3-O-Glucuronide (Aglycone Of Hesperidin) beta-glucuronidase
   H2O + Hesperetin 3-O-Glucuronide (Aglycone Of Hesperidin) -> D-glucuronate + Hesperetin  (cytosol)
   Genes: 1116081.3.1710_56.peg

103. Hesperetin 3-O-Glucuronide 7-Sulfate beta-glucuronidase
   H2O + Hesperetin 3-O-Glucuronide 7-Sulfate -> D-glucuronate + H+ + Hesperetin 7-O-Sulfate  (cytosol)
   Genes: 1116081.3.1710_56.peg

104. Hesperetin 7-O-Glucuronide 3-Sulfate beta-glucuronidase
   H2O + Hesperetin 7-O-Glucuronide 3-Sulfate -> D-glucuronate + H+ + Hesperetin 3-O-Sulfate  (cytosol)
   Genes: 1116081.3.1710_56.peg

105. ibuprofen acyl glucuronide beta-glucuronidase
   H2O + ibuprofen acyl glucuronide -> D-glucuronate + H+ + ibuprofen-S  (cytosol)
   Genes: 1116081.3.1710_56.peg

106. Indomethacin Glucuronide beta-glucuronidase
   H2O + Indomethacin Glucuronide -> D-glucuronate + H+ + Indomethacin  (cytosol)
   Genes: 1116081.3.1710_56.peg

107. Indanyl Glucuronide M1 beta-glucuronidase
   H2O + Indanyl Glucuronide M1 -> D-glucuronate + H+ + Indinavir  (cytosol)
   Genes: 1116081.3.1710_56.peg

108. 5-aminosalicylic acid acetylation
   Acetyl-CoA + Isoniazid <-> N-Acetylisoniazid + CoA  (cytosol)
   Genes: 1116081.3.1542_48.peg

109. Isosorbide 5-Mononitrate 2-Beta-D-Glucuronide beta-glucuronidase
   H2O + Isosorbide 5-Mononitrate 2-Beta-D-Glucuronide -> D-glucuronate + Isosorbide 5-Mononitrate  (cytosol)
   Genes: 1116081.3.1710_56.peg

110. Ketoprofen Glucuronide beta-glucuronidase
   H2O + Ketoprofen Glucuronide -> D-glucuronate + H+ + Ketoprofen (2-(3-Benzoylphenyl)Propionic Acid)  (cytosol)
   Genes: 1116081.3.1710_56.peg

111. Losartan-N1-glucuronide beta-glucuronidase
   H2O + Losartan-N1-glucuronide -> D-glucuronate + H+ + Losartan  (cytosol)
   Genes: 1116081.3.1710_56.peg

112. Losartan-M4 (glucuronide derivative) beta-glucuronidase
   H2O + Losartan-M4 (glucuronide derivative) -> D-glucuronate + H+ + Losartan-E3174/ losartan-M6  (cytosol)
   Genes: 1116081.3.1710_56.peg

113. Losartan-N2-glucuronide / Losartan-M7 beta-glucuronidase
   H2O + Losartan-N2-glucuronide / Losartan-M7 -> D-glucuronate + H+ + Losartan  (cytosol)
   Genes: 1116081.3.1710_56.peg

114. Midazolam-glucuronide beta-glucuronidase
   H2O + Midazolam-Glucuronide -> D-glucuronate + H+ + Midazolam  (cytosol)
   Genes: 1116081.3.1710_56.peg

115. Midazolam Glucuronide beta-glucuronidase
   H2O + Midazolam Glucuronide -> D-glucuronate + Midazolam  (cytosol)
   Genes: 1116081.3.1710_56.peg

116. Misonidazole Glucuronide beta-glucuronidase
   H2O + Misonidazole Glucuronide -> D-glucuronate + Misonidazole  (cytosol)
   Genes: 1116081.3.1710_56.peg

117. Morphine 3-Glucuronide beta-glucuronidase
   H2O + Morphine 3-Glucuronide -> D-glucuronate + H+ + Morphine  (cytosol)
   Genes: 1116081.3.1710_56.peg

118. Morphine 6-Glucuronide beta-glucuronidase
   H2O + Morphine 6-Glucuronide -> D-glucuronate + H+ + Morphine  (cytosol)
   Genes: 1116081.3.1710_56.peg

119. Metronidazole Beta-D-Glucuronide beta-glucuronidase
   H2O + Metronidazole Beta-D-Glucuronide -> D-glucuronate + Metronidazole  (cytosol)
   Genes: 1116081.3.1710_56.peg

120. Nisoldipine (M5) Glucuronide beta-glucuronidase
   H2O + Nisoldipine (M5) Glucuronide -> D-glucuronate + H+ + Nisoldipine (M5)  (cytosol)
   Genes: 1116081.3.1710_56.peg

121. Norverapamil Glucuronide beta-glucuronidase
   H2O + H+ + Norverapamil Glucuronide -> D-glucuronate + Norverapamil  (cytosol)
   Genes: 1116081.3.1710_56.peg

122. beta-glucuronidase reaction product export Norverapamil, periplasmatic
   Norverapamil [cytosol] -> Norverapamil [periplasm]

123. Nitrazepam Microbiota nitroreduction, periplasmatic
   3 H+ [periplasm] + 3 NADPH [cytosol] + Nitrazepam, Benzalin, Neozepam [periplasm] <-> 7-Amino Nitrozepam [periplasm] + 2 H2O [periplasm] + 3 NADP+ [cytosol]

124. N-Hydroxylated Phenacetin Glucuronide beta-glucuronidase
   N-Hydroxylated Phenacetin Glucuronide + H2O -> N-Hydroxylated Phenacetin + D-glucuronate  (cytosol)
   Genes: 1116081.3.1710_56.peg

125. O-Desmethylepigalantamine Glucuronide beta-glucuronidase
   H2O + O-Desmethylepigalantamine Glucuronide -> D-glucuronate + O-Desmethylepigalantamine  (cytosol)
   Genes: 1116081.3.1710_56.peg

126. O-Desmethylgalantamine Glucuronide beta-glucuronidase
   H2O + O-Desmethylgalantamine Glucuronide -> D-glucuronate + O-Desmethylgalantamine  (cytosol)
   Genes: 1116081.3.1710_56.peg

127. Etravarine Monohydroxylated Glucuronide (M7) beta-glucuronidase
   H2O + Etravarine Monohydroxylated Glucuronide (M7) -> D-glucuronate + H+ + Etravarine Monohydroxylated (M1, M2, M3)  (cytosol)
   Genes: 1116081.3.1710_56.peg

128. Phenobarbital O-Glucuronide beta-glucuronidase
   H2O + Phenobarbital O-Glucuronide -> D-glucuronate + P-Hydroxyphenobarbital  (cytosol)
   Genes: 1116081.3.1710_56.peg

129. 3-(3-Hydroxyphenyl)Propionate Glucuronide beta-glucuronidase
   H2O + 3-(3-Hydroxyphenyl)Propionate Glucuronide -> D-glucuronate + p-hydroxyphenylpropionic acid  (cytosol)
   Genes: 1116081.3.1710_56.peg

130. Phenacetin Glucuronide beta-glucuronidase
   H2O + Phenacetin Glucuronide -> N-Hydroxylated Phenacetin + D-glucuronate  (cytosol)
   Genes: 1116081.3.1710_56.peg

131. Probenecid Acyl Beta-D-Glucuronide beta-glucuronidase
   H2O + Probenecid Acyl Beta-D-Glucuronide -> D-glucuronate + H+ + Probenecid  (cytosol)
   Genes: 1116081.3.1710_56.peg

132. Prontosil Glucuronide beta-glucuronidase
   H2O + Prontosil Glucuronide -> D-glucuronate + Prontosil  (cytosol)
   Genes: 1116081.3.1710_56.peg

133. Propranolol Glucuronide beta-glucuronidase
   H2O + Propranolol Glucuronide -> D-glucuronate + Propranolol  (cytosol)
   Genes: 1116081.3.1710_56.peg

134. Paroxetine Mii Glucuronide beta-glucuronidase
   H2O + Paroxetine Mii Glucuronide -> D-glucuronate + H+ + Paroxetine Mii  (cytosol)
   Genes: 1116081.3.1710_56.peg

135. Paroxetine Mi Glucuronide beta-glucuronidase
   H2O + Paroxetine Mi Glucuronide -> D-glucuronate + H+ + Paroxetine Mi  (cytosol)
   Genes: 1116081.3.1710_56.peg

136. pitavastatin-glucuronide beta-glucuronidase
   2 H2O + pitavastatin-glucuronide -> 2 D-glucuronate + 2 H+ + pitavastatin  (cytosol)
   Genes: 1116081.3.1710_56.peg

137. pravastatin glucuronide beta-glucuronidase
   H2O + pravastatin glucuronide -> D-glucuronate + pravastatin  (cytosol)
   Genes: 1116081.3.1710_56.peg

138. Lactam N-Glucuronide Of R406 beta-glucuronidase
   H2O + Lactam N-Glucuronide Of R406 -> D-glucuronate + H+ + R406  (cytosol)
   Genes: 1116081.3.1710_56.peg

139. Glucuronide R529 beta-glucuronidase
   H2O + Glucuronide R529 -> D-glucuronate + H+ + R529  (cytosol)
   Genes: 1116081.3.1710_56.peg

140. Regorafenib-glucuronide beta-glucuronidase
   H2O + regorafenib-N-ß-glucuronide -> D-glucuronate + H+ + Regorafenib  (cytosol)
   Genes: 1116081.3.1710_56.peg

141. Repaglinide Acyl-Beta-D-Glucuronide beta-glucuronidase
   H2O + Repaglinide Acyl-Beta-D-Glucuronide -> D-glucuronate + H+ + Repaglinide  (cytosol)
   Genes: 1116081.3.1710_56.peg

142. SKF 104557 Carbamyl Glucuronide beta-glucuronidase
   H2O + SKF 104557 Carbamyl Glucuronide -> CO2 + D-glucuronate + H+ + SKF 104557 (N-Despropyl Ropinirole)  (cytosol)
   Genes: 1116081.3.1710_56.peg

143. SKF 96990 Glucuronide beta-glucuronidase
   H2O + SKF 96990 Glucuronide -> D-glucuronate + SKF 96990  (cytosol)
   Genes: 1116081.3.1710_56.peg

144. SKF 89124 Glucuronide beta-glucuronidase
   H2O + SKF 89124 Glucuronide -> D-glucuronate + Hydroxy Ropinirole  (cytosol)
   Genes: 1116081.3.1710_56.peg

145. rosuvastatin-glucuronide beta-glucuronidase
   2 H2O + rosuvastatin-glucuronide -> 2 D-glucuronate + 2 H+ + rosuvastatin  (cytosol)
   Genes: 1116081.3.1710_56.peg

146. R-6-Hydroxywarfarin Glucuronate beta-glucuronidase
   R-6-Hydroxywarfarin Glucuronate + H2O -> R-6-Hydroxywarfarin + D-glucuronate + 2 H+  (cytosol)
   Genes: 1116081.3.1710_56.peg

147. R-7-Hydroxy Warfarin Glucuronate beta-glucuronidase
   R-7-Hydroxy Warfarin Glucuronate + H2O -> R-7-Hydroxywarfarin + D-glucuronate + 2 H+  (cytosol)
   Genes: 1116081.3.1710_56.peg

148. R-8-Hydroxywarfarin Glucuronate beta-glucuronidase
   R-8-Hydroxywarfarin Glucuronate + H2O -> R-8-Hydroxywarfarin + D-glucuronate + 2 H+  (cytosol)
   Genes: 1116081.3.1710_56.peg

149. SCH 488128 beta-glucuronidase
   H2O + SCH 488128 -> Ezetimibe + D-glucuronate  (cytosol)
   Genes: 1116081.3.1710_56.peg

150. SCH 57871 Glucuronide beta-glucuronidase
   H2O + SCH 57871 Glucuronide -> D-glucuronate + SCH 57871  (cytosol)
   Genes: 1116081.3.1710_56.peg

151. Selenate reductase (2-demethylmenaquinone), periplasmatic
   2-Demethylmenaquinol 8 [cytosol] + selenate [periplasm] -> 2-Demethylmenaquinone 8 [cytosol] + H2O [periplasm] + selenite [periplasm]

152. Selenate reductase (Menaquinol), periplasmatic
   Menaquinol 8 [cytosol] + selenate [periplasm] -> H2O [periplasm] + Menaquinone 8 [cytosol] + selenite [periplasm]

153. Nw 1689 Acyl Glucuronide beta-glucuronidase
   H2O + Nw 1689 Acyl Glucuronide -> D-glucuronate + H+ + Nw 1689 (N-Dealkylated Safinamide)  (cytosol)
   Genes: 1116081.3.1710_56.peg

154. Sulfathiazole Glucuronide beta-glucuronidase
   H2O + Sulfathiazole Glucuronide -> D-glucuronate + Sulfathiazole  (cytosol)
   Genes: 1116081.3.1710_56.peg

155. simvastatin-acyl-glucuronide beta-glucuronidase
   H2O + simvastatin-acyl-glucuronide -> D-glucuronate + H+ + simvastatin dihydroxy acid form  (cytosol)
   Genes: 1116081.3.1710_56.peg

156. 2-Sulfamoylacetylphenol Glucuronide beta-glucuronidase
   H2O + 2-Sulfamoylacetylphenol Glucuronide -> D-glucuronate + H+ + 2-Sulfamoylacetylphenol  (cytosol)
   Genes: 1116081.3.1710_56.peg

157. SN38 glucuronide beta-glucuronidase
   H2O + SN38 glucuronide -> D-glucuronate + H+ + SN-38  (cytosol)
   Genes: 1116081.3.1710_56.peg

158. Sulfinpyrazone Glucuronide beta-glucuronidase
   H2O + Sulfinpyrazone Glucuronide -> D-glucuronate + Sulfinpyrazone  (cytosol)
   Genes: 1116081.3.1710_56.peg

159. Sulfinpyrazone Sulfone Glucuronide beta-glucuronidase
   H2O + Sulfinpyrazone Sulfone Glucuronide -> D-glucuronate + Sulfinpyrazone Sulfone  (cytosol)
   Genes: 1116081.3.1710_56.peg

160. Sitagliptin M3 (Ether Glucuronide Conjugate Of A Hydroxylated Derivative) beta-glucuronidase
   H2O + Sitagliptin M3 (Ether Glucuronide Conjugate Of A Hydroxylated Derivative) -> D-glucuronate + Sitagliptin  (cytosol)
   Genes: 1116081.3.1710_56.peg

161. Sitagliptin M4 (N-Carbomyl Glucuronide Conjugate) beta-glucuronidase
   H2O + H+ + Sitagliptin M4 (N-Carbomyl Glucuronide Conjugate) -> CO2 + D-glucuronate + Sitagliptin  (cytosol)
   Genes: 1116081.3.1710_56.peg

162. S-4-Hydroxywarfarin Glucuronate beta-glucuronidase
   S-4-Hydroxywarfarin Glucuronate + H2O -> S-4-Hydroxywarfarin + D-glucuronate + 2 H+  (cytosol)
   Genes: 1116081.3.1710_56.peg

163. S-6-Hydroxywarfarin Glucuronate beta-glucuronidase
   S-6-Hydroxywarfarin Glucuronate + H2O -> S-6-Hydroxywarfarin + D-glucuronate + 2 H+  (cytosol)
   Genes: 1116081.3.1710_56.peg

164. N-(2-Methyl-3-Chlorophenyl)-Anthranilic Acid beta-glucuronidase
   H2O + N-(2-Methyl-3-Chlorophenyl)-Anthranilic Acid -> D-glucuronate + H+ + Tolfenamic Acid  (cytosol)
   Genes: 1116081.3.1710_56.peg

165. Troglitazone Glucuronide beta-glucuronidase
   H2O + Troglitazone Glucuronide -> D-glucuronate + Troglitazone  (cytosol)
   Genes: 1116081.3.1710_56.peg

166. NAD(P) transhydrogenase, periplasmatic, EC 1.6.1.1
   2 H+ [periplasm] + NADH [cytosol] + NADP+ [cytosol] -> 2 H+ [cytosol] + NAD+ [cytosol] + NADPH [cytosol]

167. N-(2-Hydroxymethyl-3-Chlorophenyl)-Anthranilic Acid beta-glucuronidase
   H2O + N-(2-Hydroxymethyl-3-Chlorophenyl)-Anthranilic Acid -> D-glucuronate + H+ + Tolfenamic Acid 2  (cytosol)
   Genes: 1116081.3.1710_56.peg

168. N-(2-Hydroxymethyl-3-Chloro-4-Hydroxyphenyl)-Anthranilic Acid beta-glucuronidase
   H2O + N-(2-Hydroxymethyl-3-Chloro-4-Hydroxyphenyl)-Anthranilic Acid -> D-glucuronate + H+ + Tolfenamic Acid 2A  (cytosol)
   Genes: 1116081.3.1710_56.peg

169. N-(2-Formyl-3-Chlorophenyl) Anthranilic Acid beta-glucuronidase
   H2O + N-(2-Formyl-3-Chlorophenyl) Anthranilic Acid -> D-glucuronate + H+ + Tolfenamic Acid 3  (cytosol)
   Genes: 1116081.3.1710_56.peg

170. Tolfenamic Acid M4A beta-glucuronidase
   H2O + Tolfenamic Acid M4A -> D-glucuronate + H+ + Tolfenamic Acid 1A  (cytosol)
   Genes: 1116081.3.1710_56.peg

171. N-(2-Methyl-3- Chloro-4-Hydroxyphenyl)-Anthranilic Acid beta-glucuronidase
   H2O + N-(2-Methyl-3- Chloro-4-Hydroxyphenyl)-Anthranilic Acid -> D-glucuronate + H+ + Tolfenamic Acid 1A  (cytosol)
   Genes: 1116081.3.1710_56.peg

172. Tolfenamic Acid M5A beta-glucuronidase
   H2O + Tolfenamic Acid M5A -> D-glucuronate + Tolfenamic Acid 1B  (cytosol)
   Genes: 1116081.3.1710_56.peg

173. Tolfenamic Acid M5B beta-glucuronidase
   H2O + Tolfenamic Acid M5B -> D-glucuronate + N-(2-Methyl-3-Chloro-5-Hydroxyphenyl)-Anthranilic Acid  (cytosol)
   Genes: 1116081.3.1710_56.peg

174. N-(2-Methyl-3-Chloro-5-Hydroxyphenyl)-Anthranilic Acid beta-glucuronidase
   H2O + N-(2-Methyl-3-Chloro-5-Hydroxyphenyl)-Anthranilic Acid -> D-glucuronate + H+ + Tolfenamic Acid 1B  (cytosol)
   Genes: 1116081.3.1710_56.peg

175. N-(2-Carboxy-3-Chlorophenyl)-Anthranilic Acid beta-glucuronidase
   H2O + N-(2-Carboxy-3-Chlorophenyl)-Anthranilic Acid -> D-glucuronate + H+ + Tolfenamic Acid 4  (cytosol)
   Genes: 1116081.3.1710_56.peg

176. N-(2-Methyl-3-Chloro-4-Metoxyphenyl)-Anthranilic Acid beta-glucuronidase
   H2O + N-(2-Methyl-3-Chloro-4-Metoxyphenyl)-Anthranilic Acid -> D-glucuronate + H+ + Tolfenamic Acid 1X  (cytosol)
   Genes: 1116081.3.1710_56.peg

177. Telmisartan Glucuronide beta-glucuronidase
   H2O + Telmisartan Glucuronide -> D-glucuronate + H+ + Telmisartan  (cytosol)
   Genes: 1116081.3.1710_56.peg

178. Tolcapone N-Acetyl Amino Glucuronide beta-glucuronidase
   H2O + Tolcapone N-Acetyl Amino Glucuronide -> D-glucuronate + Tolcapone N-Acetyl Amino Metabolite  (cytosol)
   Genes: 1116081.3.1710_56.peg

179. Tolcapone Amine Glucuronide beta-glucuronidase
   H2O + Tolcapone Amine Glucuronide -> D-glucuronate + Tolcapone Amine Derivative  (cytosol)
   Genes: 1116081.3.1710_56.peg

180. Tolcapone 3-Beta-D-Glucuronide beta-glucuronidase
   H2O + Tolcapone 3-Beta-D-Glucuronide -> D-glucuronate + Tolcapone  (cytosol)
   Genes: 1116081.3.1710_56.peg

181. Tempol 1-O-Glucuronide And 4-O-Glucoside beta-glucuronidase
   H2O + Tempol 1-O-Glucuronide And 4-O-Glucoside -> D-glucuronate + H+ + Tempol 4-O-Glucoside  (cytosol)
   Genes: 1116081.3.1710_56.peg

182. Tempol 4-O-Glucuronide beta-glucuronidase
   H2O + Tempol 4-O-Glucuronide -> D-glucuronate + H+ + Tempol Hydroxylamine  (cytosol)
   Genes: 1116081.3.1710_56.peg

183. thiomethyl-sulphoxide-acetaminophen-glucuronide beta-glucuronidase
   H2O + thiomethyl-sulphoxide-acetaminophen-glucuronide -> D-glucuronate + thiomethyl-sulphoxide-conjugate-acetaminophen  (cytosol)
   Genes: 1116081.3.1710_56.peg

184. Eltrombopag M3 (Glucuronide Conjugate) beta-glucuronidase
   2 S-Adenosyl-L-homocysteine + Eltrombopag M3 (Glucuronide Conjugate) + 4 H+ + 2 NADH -> 2 S-Adenosyl-L-methionine + D-glucuronate + 2 NAD+ + Sb-611855 (Intermediate Of M3)  (cytosol)
   Genes: 1116081.3.1710_56.peg

185. glucuronide-conjugate of 3-methoxy-acetaminophen beta-glucuronidase
   S-Adenosyl-L-methionine + glucuronide-conjugate of 3-methoxy-acetaminophen + H2O -> 3-methoxy-acetaminophen + S-Adenosyl-L-homocysteine + D-glucuronate + H+  (cytosol)
   Genes: 1116081.3.1710_56.peg

Genes: 1116081.3.1710_56.peg, 1116081.3.2302_36.peg, 1116081.3.1542_48.peg, 1116081.3.397.peg